AGORA2 Corynebacterium pseudodiphtheriticum DSM 44287: Fatty acid oxidation
Organism: Corynebacterium pseudodiphtheriticum DSM 44287
6 reactions and 3 genes.

1. acetyl-CoA C-acyltransferase (butanoyl-CoA) (r), EC 2.3.1.16
   Acetyl-CoA + Butanoyl-CoA <-> 3-Oxohexanoyl-CoA + Coenzyme A  (cytosol)
   Genes: (O146_RS0106580 or O146_RS0100485) or (O146_RS0100485 or O146_RS0106580 or O146_RS0104560)

2. acetyl-CoA C-acyltransferase (hexanoyl-CoA) (r), EC 2.3.1.16
   Acetyl-CoA + Hexanoyl-CoA (n-C6:0CoA) <-> 3-Oxooctanoyl-CoA + Coenzyme A  (cytosol)
   Genes: O146_RS0100485 or O146_RS0106580

3. acetyl-CoA C-acyltransferase (octanoyl-CoA) (r), EC 2.3.1.16
   Acetyl-CoA + Octanoyl-CoA (n-C8:0CoA) <-> 3-Oxodecanoyl-CoA + Coenzyme A  (cytosol)
   Genes: O146_RS0100485 or O146_RS0106580

4. acetyl-CoA C-acyltransferase (decanoyl-CoA) (r), EC 2.3.1.16
   Acetyl-CoA + Decanoyl-CoA (n-C10:0CoA) <-> 3-Oxododecanoyl-CoA + Coenzyme A  (cytosol)
   Genes: O146_RS0100485 or O146_RS0106580

5. acetyl-CoA C-acyltransferase (dodecanoyl-CoA) (r), EC 2.3.1.16
   Acetyl-CoA + Dodecanoyl-CoA (n-C12:0CoA) <-> 3-Oxotetradecanoyl-CoA + Coenzyme A  (cytosol)
   Genes: O146_RS0106580 or O146_RS0100485

6. acetyl-CoA C-acyltransferase (tetradecanoyl-CoA) (r), EC 2.3.1.16
   Acetyl-CoA + Tetradecanoyl-CoA (n-C14:0CoA) <-> 3-oxopalmitoyl-CoA(4-) + Coenzyme A  (cytosol)
   Genes: O146_RS0100485 or O146_RS0106580